One subsystem of AGORA2 Streptococcus pneumoniae GA60080, a genome-scale metabolic model of Streptococcus pneumoniae GA60080, version 2.01: 15 reactions and 18 genes.

- Acetaldehyde + Coenzyme A + Nicotinamide adenine dinucleotide ⇌ Acetyl-CoA + proton + Nicotinamide adenine dinucleotide - reduced in the cytosol. acetaldehyde dehydrogenase (acetylating) (EC 1.2.1.10), encoded by CN46_RS13035.
- Acetyl-CoA + Carboxybiotin-carboxyl-carrier protein → Holocarboxylase (biotin covalent bound to Lys residue of apoC) + Malonyl-CoA in the cytosol. Acetyl-CoA:carbon-dioxide ligase (ADP-forming) (EC 6.4.1.2), encoded by CN46_RS05265 and CN46_RS05260.
- Acetyl-CoA + hydrogenphosphate ⇌ Acetyl phosphate + Coenzyme A in the cytosol. phosphotransacetylase (EC 2.3.1.8), encoded by CN46_RS08425.
- Acetate + ATP ⇌ Acetyl phosphate + ADP in the cytosol. acetate kinase (EC 2.7.2.1), encoded by CN46_RS13105.
- D-Glyceraldehyde + proton + Nicotinamide adenine dinucleotide - reduced ⇌ Glycerol + Nicotinamide adenine dinucleotide in the cytosol. alcohol dehydrogenase (glycerol) (EC 1.1.1.1), encoded by CN46_RS12090 or CN46_RS13035 or CN46_RS04600.
- Water + (S)-lactaldehyde + Nicotinamide adenine dinucleotide → 2 proton + L-lactate + Nicotinamide adenine dinucleotide - reduced in the cytosol. Lactaldehyde Dehydrogenase (EC 1.2.1.22), encoded by CN46_RS13740.
- 2 Ferricytochrome c + L-lactate → 2 Ferrocytochrome C + 2 proton + Pyruvate in the cytosol. L-Lactate dehydrogenase, irreversible, encoded by CN46_RS08940.
- Coenzyme A + Pyruvate → Acetyl-CoA + Formate in the cytosol. pyruvate formate lyase (EC 2.3.1.54), encoded by (CN46_RS04440 or CN46_RS05410) or (CN46_RS04410 or CN46_RS12785).
- proton + O2 + hydrogenphosphate + Pyruvate → Acetyl phosphate + Carbon dioxide + Hydrogen peroxide in the cytosol. pyruvate oxidase (EC 1.2.3.3), encoded by CN46_RS06635.
- L-lactate + Ubiquinone-8 → Pyruvate + Ubiquinol-8 in the cytosol. L-Lactate dehydrogenase (ubiquinone) (EC 1.1.2.3), encoded by CN46_RS08940.
- L-lactate + Menaquinone 8 → Menaquinol 8 + Pyruvate in the cytosol. L-Lactate dehydrogenase (menaquinone) (EC 1.1.2.3), encoded by CN46_RS08940.
- proton + Oxaloacetate + hydrogenphosphate ⇌ Carbon dioxide + Water + Phosphoenolpyruvate in the cytosol. phosphoenolpyruvate carboxylase, reversible (EC 4.1.1.31), encoded by CN46_RS08265.
- glycerone + Phosphoenolpyruvate → Dihydroxyacetone phosphate + Pyruvate in the cytosol. Dihydroxyacetone phosphotransferase (EC 2.7.1.121), encoded by CN46_RS08740 or CN46_RS08740.
- Water + (R)-S-lactoylglutathionate(1-) → Reduced glutathione + proton + D-lactate in the cytosol. Hydroxyacylglutathione Hydrolase (EC 3.1.2.6), encoded by CN46_RS11050.
- Reduced glutathione + methylglyoxal → (R)-S-lactoylglutathionate(1-) in the cytosol. Lactoylglutathione Lyase (EC 4.4.1.5), encoded by CN46_RS07845.

Genes: CN46_RS13035, CN46_RS05265, CN46_RS05260, CN46_RS13105, CN46_RS12090, CN46_RS04600, CN46_RS08740, CN46_RS11050, CN46_RS13740, CN46_RS07845, CN46_RS08940, CN46_RS04440, CN46_RS05410, CN46_RS04410, CN46_RS12785, CN46_RS08265, CN46_RS08425, CN46_RS06635

Subsystem: Pyruvate metabolism